626937.26 (emmamglass/ProbioticsAndWomensHealth): Transport
Organism: Christensenella minuta
42 reactions.
The model file names no subsystems; reactions are grouped by the subsystem or pathway that their identifiers have in BiGG, VMH, KEGG or MetaCyc, so a group may be only a fragment of its pathway.

reaction | equation | compartment | EC | gene rule | PMID
rxn13097_c: Vitamin B6 Transport (Plasma Membrane) | Pyridoxol [extracellular] ⇌ Pyridoxol [cytosol] | several | - | - | -
rxn29122_c: TRANS-RXN0-240.cp | BIOT [extracellular] ⇌ BIOT [cytosol] | several | - | - | -
rxn05166_c: Rxnbwi-115367.Ce | Co2+ [extracellular] + H2O [extracellular] + ATP [cytosol] ⇌ ADP [cytosol] + Phosphate [cytosol] + H+ [cytosol] + Co2+ [cytosol] | several | - | - | -
rxn30531_c: Trithionate Reductase | Trithionate [extracellular] + Menaquinol 8 [extracellular] ⇌ Menaquinone 8 [cytosol] + Sulfite [cytosol] + H2S2O3 [cytosol] | several | - | - | -
rxn08290_c: cytidine transport via diffusion (extracellular to periplasm) | Cytidine [extracellular] ⇌ Cytidine [cytosol] | several | - | - | -
rxn08754_c: inosine transport via diffusion (extracellular to periplasm) | Inosine [extracellular] ⇌ Inosine [cytosol] | several | - | - | -
rxn08879_c: Mannose-6-phosphate transport via phosphate antiport (periplasm) | 2 Phosphate [extracellular] + D-mannose-6-phosphate [extracellular] ⇌ 2 Phosphate [cytosol] + D-mannose-6-phosphate [cytosol] | several | - | - | -
rxn05676_c: MAN6P transport in/out via proton symport | D-mannose-6-phosphate [extracellular] + H+ [extracellular] ⇌ H+ [cytosol] + D-mannose-6-phosphate [cytosol] | several | - | - | -
rxn05730_c: Tetrathionate transport in via proton symport | Tetrathionate [extracellular] + H+ [extracellular] ⇌ Tetrathionate [cytosol] + H+ [cytosol] | several | - | - | -
rxn46214_c: Cotransport of L-leucine and H+ | 2 H+ [extracellular] + 2 L-Leucine [extracellular] ⇌ 2 H+ [cytosol] + 2 L-Leucine [cytosol] | several | - | - | -
rxn08233_c: Chloride/Proton Antiport | 2 Cl- [extracellular] + H+ [extracellular] ⇌ H+ [cytosol] + 2 Cl- [cytosol] | several | - | - | -
rxn29369_c: Trans-Rxnavi-26433.Ce.Brachyexp.2-Deoxyribose_2-Deoxyribose | Thyminose [extracellular] ⇌ Thyminose [cytosol] | several | - | - | -
rxn05177_c: Thiamine Transport Via Abc System | Thiamin [extracellular] + H2O [extracellular] + ATP [cytosol] → ADP [cytosol] + Phosphate [cytosol] + H+ [cytosol] + Thiamin [cytosol] | several | 7.6.2.p | - | -
rxn47471_c: Cotransport of L-methionine and H+ | 2 L-Methionine [extracellular] + 2 H+ [extracellular] ⇌ 2 L-Methionine [cytosol] + 2 H+ [cytosol] | several | - | - | -
rxn09019_c: nitrite Reductase (Menaquinole-8, periplasm) | H+ [extracellular] + Nitrite [extracellular] + 3 Menaquinol 8 [extracellular] → 2 H2O [cytosol] + NH3 [cytosol] + 3 Menaquinone 8 [cytosol] | several | - | - | -
rxn09193_c: L-proline transport via diffusion (extracellular to periplasm) | L-Proline [extracellular] ⇌ L-Proline [cytosol] | several | - | - | -
rxn05168_c: Nonpolar-Amino-Acid-Transporting Atpase | L-Valine [extracellular] + H2O [extracellular] + ATP [cytosol] → ADP [cytosol] + Phosphate [cytosol] + H+ [cytosol] + L-Valine [cytosol] | several | 3.6.3.22 | - | -
rxn31584_c: Light_rxn_1 | 2 NADPH [cytosol] + O2 [cytosol] + 14 H+ [cytosol] → 2 H2O [extracellular] + 2 NADP [cytosol] + 12 H+ [extracellular] | several | - | - | -
rxn05224_c: Riboflavin permease | Riboflavin [extracellular] ⇌ Riboflavin [cytosol] | several | - | - | -
rxn05626_c: nitrite transport out via proton antiport | H+ [extracellular] + Nitrite [extracellular] ⇌ H+ [cytosol] + Nitrite [cytosol] | several | - | - | -
rxn08924_c: Mg2+-Importing Atpase | H2O [extracellular] + ATP [cytosol] + Mg [extracellular] → ADP [cytosol] + Phosphate [cytosol] + H+ [cytosol] + Mg [cytosol] | several | 3.6.3.2, 7.2.2.m | - | -
rxn40745_c: Cotransport of L-phenylalanine and H+ | 2 L-Phenylalanine [extracellular] + 2 H+ [extracellular] ⇌ 2 L-Phenylalanine [cytosol] + 2 H+ [cytosol] | several | - | - | -
rxn18585_c: Nonpolar-Amino-Acid-Transporting Atpase | H2O [extracellular] + ATP [cytosol] + L-Tryptophan [extracellular] → ADP [cytosol] + Phosphate [cytosol] + L-Tryptophan [cytosol] + H+ [cytosol] | several | 3.6.3.22 | - | -
rxn05549_c: Monosaccharide-Transporting Atpase | Thyminose [extracellular] + H2O [extracellular] + ATP [cytosol] → ADP [cytosol] + Phosphate [cytosol] + H+ [cytosol] + Thyminose [cytosol] | several | 3.6.3.17 | - | -
rxn10867_c: Nicotinamide Transport | Nicotinamide [extracellular] ⇌ Nicotinamide [cytosol] | several | - | - | -
rxn05513_c: calcium efflux  via ABC system | H2O [extracellular] + ATP [cytosol] + Ca2+ [extracellular] ⇌ ADP [cytosol] + Phosphate [cytosol] + Ca2+ [cytosol] + H+ [cytosol] | several | 3.6.3.-, 3.6.3.8, 7.2.2.h | - | -
rxn29888_c: Folate Transport (Plasma Membrane) | Folate [extracellular] ⇌ Folate [cytosol] | several | - | - | -
rxn44825_c: Cotransport of L-histidine and H+ | 2 H+ [extracellular] + 2 L-Histidine [extracellular] ⇌ 2 H+ [cytosol] + 2 L-Histidine [cytosol] | several | - | - | -
rxn12811_c: sulfate transport via sodium symport | Sulfate [extracellular] + 2 Na+ [extracellular] ⇌ Sulfate [cytosol] + 2 Na+ [cytosol] | several | - | - | -
rxn18579_c: ATP phosphohydrolase (polar-amino-acid-importing) | H2O [extracellular] + ATP [cytosol] + L-Tyrosine [extracellular] → ADP [cytosol] + Phosphate [cytosol] + H+ [cytosol] + L-Tyrosine [cytosol] | several | 3.6.3.21 | - | -
rxn05149_c: Abc-Type Manganese Permease Complex | Mn2+ [extracellular] + H2O [extracellular] + ATP [cytosol] ⇌ Mn2+ [cytosol] + ADP [cytosol] + Phosphate [cytosol] + H+ [cytosol] | several | 3.6.3.35, 3.A.1.15.-, 7.2.2.c | - | -
rxn42058_c: Cotransport of L-glycine and H+ | 2 Glycine [extracellular] + 2 H+ [extracellular] ⇌ 2 Glycine [cytosol] + 2 H+ [cytosol] | several | - | - | -
rxn09307_c: L-threonine transport via diffusion (extracellular to periplasm) | L-Threonine [extracellular] ⇌ L-Threonine [cytosol] | several | - | - | -
rxn05220_c: Trans-Rxnbwi-115362.Ce.Maizeexp.Asn_Asn | L-Asparagine [extracellular] ⇌ L-Asparagine [cytosol] | several | - | - | -
rxn47859_c: Cotransport of L-alanine and H+ | 2 L-Alanine [extracellular] + 2 H+ [extracellular] ⇌ 2 L-Alanine [cytosol] + 2 H+ [cytosol] | several | - | - | -
rxn05226_c: D-Glucose Transport Via Pep:Pyr Pts | D-Glucose [extracellular] + Phosphoenolpyruvate [cytosol] → Pyruvate [cytosol] + D-glucose-6-phosphate [cytosol] | several | - | - | -
rxn27379_c: sodium independent glutamine/arginine exchange | L-Arginine [extracellular] + L-Glutamine [extracellular] ⇌ L-Arginine [cytosol] + L-Glutamine [cytosol] | several | - | - | -
rxn08747_c: L-isoleucine transport via diffusion (extracellular to periplasm) | L-Isoleucine [extracellular] ⇌ L-Isoleucine [cytosol] | several | - | - | -
rxn09865_c: aspartate-glutamate peroxisomal shuttle | L-Glutamate [extracellular] + L-Aspartate [extracellular] ⇌ L-Glutamate [cytosol] + L-Aspartate [cytosol] | several | - | - | -
rxn47074_c: Cotransport of L-cysteine and H+ | 2 H+ [extracellular] + 2 L-Cysteine [extracellular] ⇌ 2 H+ [cytosol] + 2 L-Cysteine [cytosol] | several | - | - | -
rxn08856_c: L-lysine transport via diffusion (extracellular to periplasm) | L-Lysine [extracellular] ⇌ L-Lysine [cytosol] | several | - | - | -
rxn42988_c: Cotransport of L-serine and H+ | 2 L-Serine [extracellular] + 2 H+ [extracellular] ⇌ 2 L-Serine [cytosol] + 2 H+ [cytosol] | several | - | - | -